beta-Alanine metabolism in Megamonas funiformis == rupellensis (metagenomic species pangenome msp_0134)
Subsystem of Gut microbiome atlas model msp_0134, a genome-scale metabolic model of Megamonas funiformis == rupellensis (metagenomic species pangenome msp_0134). It holds 3 reactions.
The model file names no subsystems; reactions are grouped by the subsystem or pathway that their identifiers have in BiGG, VMH, KEGG or MetaCyc, so a group may be only a fragment of its pathway.

1. L-Aspartate 1-carboxy-lyase (rxn00346), EC 4.1.1.11, 4.1.1.15
   L-Aspartate + H+ → CO2 + beta-Alanine  (cytosol)

2. 3-Aminopropanoate:2-oxoglutarate aminotransferase (rxn00657), EC 2.6.1.19, 2.6.1.55
   2-Oxoglutarate + beta-Alanine ⇌ L-Glutamate + 3-Oxopropanoate  (cytosol)

3. (R)-Pantoate:beta-alanine ligase (AMP-forming) (rxn01791), EC 6.3.2.1
   ATP + beta-Alanine + Pantoate → PPi + AMP + PAN  (cytosol)